One subsystem of PlantCoreMetabolism v1.3.0 (sshameer/Sorghum), a genome-scale metabolic model of Zea mays: 5 reactions and 17 genes.

reaction | equation | compartment | EC | gene rule | PMID
RXN-13202:carbamoyl-phosphate synthetase I | 1.8 ATP + H2O + NH3 + CARBON-DIOXIDE + 0.2 aATP -> 1.6 ADP + CARBAMOYL-P + 2.8 H+ + 0.4 aADP + Pi | plastid | 6.3.4.16 | Zm00001d051586 or Zm00001d011192 or Zm00001d044250 or Zm00001d017790 | -
ORNCARBAMTRANSFER-RXN:Ornithine carbamoyltransferase | CARBAMOYL-P + L-ORNITHINE <-> H+ + L-CITRULLINE + Pi | plastid | 2.1.3.3 | Zm00001d051563 or Zm00001d040103 or Zm00001d018091 or Zm00001d018314 or Zm00001d013476 or Zm00001d027380 or Zm00001d017769 or Zm00001d006854 or Zm00001d048433 or Zm00001d024950 | -
ARGSUCCINSYN-RXN:argininosuccinate synthetase | L-CITRULLINE + 0.1 aATP + 0.9 ATP + L-ASPARTATE -> 0.55 PPi + 0.45 bPPI + 1.55 H+ + L-ARGININO-SUCCINATE + AMP | plastid | 6.3.4.5 | Zm00001d024048 | -
ARGSUCCINLYA-RXN:Argininosuccinate lyase | L-ARGININO-SUCCINATE -> 0.07 H+ + Fumarate + 0.07 ARG + 0.93 L-Arginine | plastid | 4.3.2.1 | Zm00001d047667 | -
ARGINASE-RXN:Arginase | H2O + L-Arginine -> Urea + L-ORNITHINE | mitochondrion | 3.5.3.1 | Zm00001d024908 | -

Genes: Zm00001d051586, Zm00001d011192, Zm00001d044250, Zm00001d017790, Zm00001d024908, Zm00001d024048, Zm00001d047667, Zm00001d051563, Zm00001d040103, Zm00001d018091, Zm00001d018314, Zm00001d013476, Zm00001d027380, Zm00001d017769, Zm00001d006854, Zm00001d048433, Zm00001d024950

Subsystem: ureacycle